One subsystem of Mycoplasma_genitalium_G-37_SEED_model (yw595/SEED), a genome-scale metabolic model of Mycoplasmoides genitalium: 3 reactions and 3 genes.
The model file names no subsystems; reactions are grouped by the subsystem or pathway that their identifiers have in BiGG, VMH, KEGG or MetaCyc, so a group may be only a fragment of its pathway.

- ATP + D-fructose-1-phosphate ⇌ ADP + D-fructose-1,6-bisphosphate in the cytosol. ATP:D-fructose-1-phosphate 6-phosphotransferase (EC 2.7.1.56), encoded by peg.65.
- D-fructose-1-phosphate ⇌ Glycerone-phosphate + D-Glyceraldehyde in the cytosol. D-Fructose 1-phosphate D-glyceraldehyde-3-phosphate-lyase (EC 4.1.2.13), encoded by peg.23.
- D-mannose-6-phosphate ⇌ D-Mannose1-phosphate in the cytosol. D-Mannose 6-phosphate 1,6-phosphomutase (EC 5.4.2.8), encoded by peg.53.

Genes: peg.65, peg.23, peg.53

Subsystem: Fructose and mannose metabolism